AGORA2 Klebsiella pneumoniae JH1: Vitamin B2 metabolism
Organism: Klebsiella pneumoniae JH1
16 reactions and 20 genes.
Reactions are grouped by the subsystem they have in other AGORA2 strains.

1. 3,4-Dihydroxy-2-butanone-4-phosphate synthase (DB4PS), EC 4.1.99.12
   D-ribulose 5-phosphate(2-) -> 3,4-dihydroxy-2-butanone 4-phosphate + Formate + proton  (cytoplasm)
   Genes: 1037890.3.3597_6.peg

2. riboflavin synthase (RBFSa), EC 2.5.1.9
   4-(1-D-Ribitylamino)-5-aminouracil + 3,4-dihydroxy-2-butanone 4-phosphate -> 6,7-Dimethyl-8-(1-D-ribityl)lumazine + 2 Water + hydrogenphosphate  (cytoplasm)
   Genes: 1037890.3.125_8.peg

3. riboflavin synthase (RBFSb), EC 2.5.1.9
   2 6,7-Dimethyl-8-(1-D-ribityl)lumazine -> 4-(1-D-Ribitylamino)-5-aminouracil + Riboflavin  (cytoplasm)
   Genes: 1037890.3.2412_10.peg

4. CTP:riboflavin 5-phosphotransferase (RBF5PT)
   CTP + Riboflavin <-> CDP + FMN + proton  (cytoplasm)
   Genes: WP_004185800.1

5. Acid Phosphatase (FMN) (ACP1_FMN_), EC 3.1.3.2
   FMN + Water -> hydrogenphosphate + Riboflavin  (cytoplasm)
   Genes: WP_004151530.1 or WP_004176742.1

6. Riboflavin Kinase (RBFK), EC 2.7.1.26
   ATP + Riboflavin -> ADP + FMN + proton  (cytoplasm)
   Genes: 1037890.3.3704_17_19.peg

7. FMN Adenylyltransferase (FMNAT), EC 2.7.7.2
   ATP + FMN + proton -> Flavin adenine dinucleotide oxidized + Diphosphate  (cytoplasm)
   Genes: 1037890.3.3704_17_19.peg

8. FMN reductase (FMNRx), EC 1.5.1.29
   FMN + proton + Nicotinamide adenine dinucleotide - reduced -> Reduced FMN + Nicotinamide adenine dinucleotide  (cytoplasm)
   Genes: JH1_RS0124275 or WP_002898812.1

9. diaminohydroxyphosphoribosylaminopryrimidine deaminase (25drapp) (DHPPDA2), EC 3.5.4.26
   2,5-Diamino-6-(ribosylamino)-4-(3H)-pyrimidinone 5-phosphate + Water + proton -> 5-Amino-6-(5-phosphoribosylamino)uracil + Ammonium  (cytoplasm)
   Genes: 1037890.3.124_2_5.peg

10. 5-amino-6-(5-phosphoribosylamino)uracil reductase (APRAUR), EC 1.1.1.193
   5-Amino-6-(5-phosphoribosylamino)uracil + proton + Nicotinamide adenine dinucleotide phosphate - reduced -> 5-Amino-6-(5-phosphoribitylamino)uracil + Nicotinamide adenine dinucleotide phosphate  (cytoplasm)
   Genes: 1037890.3.124_2_5.peg

11. pyrimidine phosphatase (PMDPHT), EC 3.1.3.-
   5-Amino-6-(5-phosphoribitylamino)uracil + Water -> 4-(1-D-Ribitylamino)-5-aminouracil + hydrogenphosphate  (cytoplasm)
   Genes: WP_002911505.1

12. Ferroxidase (FERO), EC 1.16.3.1
   4 Fe2+ + 4 proton + O2 -> 4 Fe3+ + 2 Water  (cytoplasm)
   Genes: JH1_RS0121840

13. GTP cyclohydrolase II (GTPCII), EC 3.5.4.25
   GTP + 3 Water -> 2,5-Diamino-6-hydroxy-4-(5-phosphoribosylamino)-pyrimidine + Formate + 2 proton + Diphosphate  (cytoplasm)
   Genes: 1037890.3.3597_6.peg

14. diaminohydroxyphosphoribosylaminopyrimidine deaminase (DHPPDA), EC 3.5.4.26
   2,5-Diamino-6-hydroxy-4-(5-phosphoribosylamino)-pyrimidine + Water + proton -> 5-Amino-6-(5-phosphoribosylamino)uracil + Ammonium  (cytoplasm)
   Genes: (JH1_RS0100615 and JH1_RS0100615) or WP_004184146.1 or JH1_RS0111165

15. GTP diphosphokinase (GTPDPK), EC 2.7.6.5
   ATP + GTP -> AMP + Guanosine 3-diphosphate 5-triphosphate + proton  (cytoplasm)
   Genes: JH1_RS0103775 or JH1_RS0115730

16. 5-Nucleotidase (dTMP) (NTD5_a), EC 3.1.3.35, 3.1.3.5, 3.1.3.89
   Water + NMN -> hydrogenphosphate + N-Ribosylnicotinamide  (cytoplasm)
   Genes: JH1_RS0102125 or JH1_RS0101105 or JH1_RS0114970

Genes: WP_004151530.1, WP_004176742.1, 1037890.3.124_2_5.peg, 1037890.3.3597_6.peg, JH1_RS0100615, WP_004184146.1, JH1_RS0111165, JH1_RS0121840, 1037890.3.3704_17_19.peg, JH1_RS0124275, WP_002898812.1, JH1_RS0103775, JH1_RS0115730, JH1_RS0102125, JH1_RS0101105, JH1_RS0114970, WP_002911505.1, WP_004185800.1, 1037890.3.125_8.peg, 1037890.3.2412_10.peg